# Cardiolipin Biosynthesis CL(a-13:0/a-17:0/a-13:0/i-21:0) (SMP0044322, PW045226)

Organism: Homo sapiens
Category: Disease

## Summary
Cardiolipin (CL) is an important component of the inner mitochondrial membrane where it constitutes about 20% of the total lipid composition. It is essential for the optimal function of numerous enzymes that are involved in mitochondrial energy metabolism. (Wikipedia) Cardiolipin biosynthesis occurs mainly in the mitochondria, but there also exists an alternative synthesis route for CDP-diacylglycerol that takes place in the endoplasmic reticulum. This second route may supplement this pathway. All membrane-localized enzymes are coloured dark green in the image. First, dihydroxyacetone phosphate (or glycerone phosphate) from glycolysis is used by the cytosolic enzyme glycerol-3-phosphate dehydrogenase [NAD(+)] to synthesize sn-glycerol 3-phosphate. Second, the mitochondrial outer membrane enzyme glycerol-3-phosphate acyltransferase esterifies an acyl-group to the sn-1 position of sn-glycerol 3-phosphate to form 1-acyl-sn-glycerol 3-phosphate (lysophosphatidic acid or LPA). Third, the enzyme 1-acyl-sn-glycerol-3-phosphate acyltransferase converts LPA into phosphatidic acid (PA or 1,2-diacyl-sn-glycerol 3-phosphate) by esterifying an acyl-group to the sn-2 position of the glycerol backbone. PA is then transferred to the inner mitochondrial membrane to continue cardiolipin synthesis. Fourth, magnesium-dependent phosphatidate cytidylyltransferase catalyzes the conversion of PA into CDP-diacylglycerol. Fifth, CDP-diacylglycerol--glycerol-3-phosphate 3-phosphatidyltransferase synthesizes phosphatidylglycerophosphate (PGP). Sixth, phosphatidylglycerophosphatase and protein-tyrosine phosphatase dephosphorylates PGP to form phosphatidylglycerol (PG). Last, cardiolipin synthase catalyzes the synthesis of cardiolipin by transferring a phosphatidyl group from a second CDP-diacylglycerol to PG. It requires a divalent metal cation cofactor. Newly synthesized cardiolipins undergo remodeling, a process carried out by the enzyme tafazzin. A mutated tafazzin gene disrupts this post-synthetic remodeling and causes Barth syndrome (BTHS), an X-linked human disease (PMID: 16973164). BTHS patients seem to lack acyl specificity and consequently, many potential cardiolipin species can exist (PMID: 16226238).

## Steps
1. NADH + Dihydroxyacetone phosphate + Hydrogen Ion => NAD + Glycerol 3-phosphate; enzyme: Glycerol-3-phosphate dehydrogenase [NAD(+)], cytoplasmic (GPD1)
2. Anteisotridecanoyl-CoA + Glycerol 3-phosphate => Coenzyme A + LPA(a-13:0/0:0); enzyme: Glycerol-3-phosphate acyltransferase 1, mitochondrial (GPAM)
3. Anteisoheptadecanoyl-CoA + LPA(a-13:0/0:0) => Coenzyme A + PA(a-13:0/a-17:0); enzyme: 1-acyl-sn-glycerol-3-phosphate acyltransferase epsilon (AGPAT5)
4. Cytidine triphosphate + PA(a-13:0/a-17:0) => CDP-DG(a-13:0/a-17:0) + Pyrophosphate; enzyme: Phosphatidate cytidylyltransferase 2 (CDS2); EC 2.7.7.41
5. CDP-DG(a-13:0/a-17:0) + Glycerol 3-phosphate => Cytidine monophosphate + PGP(a-13:0/a-17:0); enzyme: CDP-diacylglycerol--glycerol-3-phosphate 3-phosphatidyltransferase, mitochondrial (PGS1); EC 2.7.8.5
6. Water + PGP(a-13:0/a-17:0) => PG(a-13:0/a-17:0) + Phosphate; enzyme: Phosphatidylglycerophosphatase and protein-tyrosine phosphatase 1 (PTPMT1)
7. PG(a-13:0/a-17:0) + CDP-DG(a-13:0/i-21:0) => Cytidine monophosphate + CL(a-13:0/a-17:0/a-13:0/i-21:0); enzyme: Cardiolipin synthase (CRLS1)

## Linked pathways
Glycolysis via Dihydroxyacetone phosphate

## Proteins
Phosphatidate cytidylyltransferase 2 (CDS2, O95674); Cardiolipin synthase (CRLS1, Q9UJA2); CDP-diacylglycerol--glycerol-3-phosphate 3-phosphatidyltransferase, mitochondrial (PGS1, Q32NB8); Glycerol-3-phosphate acyltransferase 1, mitochondrial (GPAM, Q9HCL2); Glycerol-3-phosphate dehydrogenase [NAD(+)], cytoplasmic (GPD1, P21695); Phosphatidylglycerophosphatase and protein-tyrosine phosphatase 1 (PTPMT1, Q8WUK0); 1-acyl-sn-glycerol-3-phosphate acyltransferase epsilon (AGPAT5, Q9NUQ2)

## Metabolites
Anteisoheptadecanoyl-CoA; Anteisotridecanoyl-CoA; CDP-DG(a-13:0/a-17:0); CDP-DG(a-13:0/i-21:0); CL(a-13:0/a-17:0/a-13:0/i-21:0); Coenzyme A; Cytidine monophosphate; Cytidine triphosphate; Dihydroxyacetone phosphate; Glycerol 3-phosphate; Hydrogen Ion; LPA(a-13:0/0:0); NAD; NADH; PA(a-13:0/a-17:0); PG(a-13:0/a-17:0); PGP(a-13:0/a-17:0); Phosphate; Pyrophosphate; Water

## References
PMID 16678169, PMID 21173190, PMID 22409430, PMID 18238778, PMID 16460752, PMID 24549054, PMID 7772607, PMID 14702039, PMID 17974005